Bradyrhizobium japonicum (jmcamza/biotech-strains-gems): Fatty Acid Metabolism
Organism: Bradyrhizobium japonicum
4 reactions and 1 gene.
The model file names no subsystems; reactions are grouped by the subsystem or pathway that their identifiers have in BiGG, VMH, KEGG or MetaCyc, so a group may be only a fragment of its pathway.

1. Palmitoyl CoA desaturase  n C160CoA   n C161CoA, EC 1.14.19.1
   H+ + NADPH + O2 + Palmitoyl-CoA (n-C16:0CoA) => 2 H2O + Hexadecenoyl-CoA (n-C16:1CoA) + NADP+  (cytosol)
   Genes: QIH94_RS23685 [WP_014495488_1]

2. Stearoyl CoA desaturase  n C180CoA   n C181CoA, EC 1.14.19.1
   H+ + NADPH + O2 + Stearoyl-CoA (n-C18:0CoA) => 2 H2O + NADP+ + Octadecenoyl-CoA (n-C18:1CoA)  (cytosol)
   Genes: QIH94_RS23685 [WP_014495488_1]

3. PLIPA1E160, EC 3.1.1.32
   H2O + Phosphatidylethanolamine (dihexadecanoyl, n-C16:0) => 2-Acyl-sn-glycero-3-phosphoethanolamine (n-C16:0) + H+ + Hexadecanoate (n-C16:0)  (cytosol)

4. PLIPA1E180, EC 3.1.1.32
   H2O + Phosphatidylethanolamine (dioctadecanoyl, n-C18:0) => 2-Acyl-sn-glycero-3-phosphoethanolamine (n-C18:0) + H+ + Octadecanoate (n-C18:0)  (cytosol)